One subsystem of iMF721_SMBL3FBC2 (mfondi/CDKL5_recombinant_production), a genome-scale metabolic model of an organism or community that the file does not name: 12 reactions and 12 genes.
The model file names no subsystems; reactions are grouped by the subsystem or pathway that their identifiers have in BiGG, VMH, KEGG or MetaCyc, so a group may be only a fragment of its pathway.

reaction | equation | compartment | EC | gene rule | PMID
2,3-Dihydroxy-3-methylbutanoate:NADP+ oxidoreductase (isomerizing) | NADPH + H+ + ALCTT <-> NADP + 2,3-Dihydroxy-isovalerate | cytosol | 1.1.1.86 | PSHA_RS04145 | -
2,3-Dihydroxy-3-methylbutanoate hydro-lyase | 2,3-Dihydroxy-isovalerate -> H2O + 3-Methyl-2-oxobutanoate | cytosol | 4.2.1.9 | PSHA_RS13610 or PSHA_RS15485 | -
5,10-Methylenetetrahydrofolate:3-methyl-2-oxobutanoate | H2O + 3-Methyl-2-oxobutanoate + 5-10-Methylenetetrahydrofolate <-> Tetrahydrofolate + 2-Dehydropantoate | cytosol | 2.1.2.11 | PSHA_RS02955 | -
(R)-Pantoate:NADP+ 2-oxidoreductase | NADP + Pantoate <-> NADPH + H+ + 2-Dehydropantoate | cytosol | 1.1.1.169 | PSHA_RS11240 or PSHA_RS04145 | -
[Acyl-carrier-protein] 4'-pantetheine-phosphohydrolase | H2O + ACP <-> Phosphopantetheine + apo-ACP | cytosol | 3.1.4.14 | PSHA_RS12155 | -
ATP:pantetheine-4'-phosphate adenylyltransferase | ATP + Phosphopantetheine <-> PPi + Dephospho-CoA | cytosol | 2.7.7.3 | PSHA_RS11255 | -
ATP:dephospho-CoA 3'-phosphotransferase | ATP + Dephospho-CoA -> ADP + CoA | cytosol | 2.7.1.24 | PSHA_RS01880 | -
ATP:pantothenate 4'-phosphotransferase | ATP + PAN <-> ADP + 4-phosphopantothenate | cytosol | 2.7.1.33 | PSHA_RS14305 | -
phosphopantothenate-cysteine ligase | CTP + L-Cysteine + 4-phosphopantothenate -> PPi + CMP + (R)-4'-Phosphopantothenoyl-L-cysteine | cytosol | 6.3.2.5 | PSHA_RS13010 | -
N-[(R)-4'-Phosphopantothenoyl]-L-cysteine carboxy-lyase | H+ + (R)-4'-Phosphopantothenoyl-L-cysteine -> CO2 + Phosphopantetheine | cytosol | 4.1.1.36 | PSHA_RS13010 | -
(R)-4'-Phosphopantothenate:L-cysteine ligase | ATP + L-Cysteine + 4-phosphopantothenate -> PPi + AMP + (R)-4'-Phosphopantothenoyl-L-cysteine | cytosol | 6.3.2.5 | PSHA_RS13010 | -
2-Acetolactate pyruvate-lyase (carboxylating) | CO2 + ALCTT <-> 2 Pyruvate + H+ | cytosol | 2.5.1.- | PSHA_RS17075 and PSHA_RS17070 | -

Genes: PSHA_RS04145, PSHA_RS02955, PSHA_RS01880, PSHA_RS13010, PSHA_RS12155, PSHA_RS13610, PSHA_RS15485, PSHA_RS14305, PSHA_RS11255, PSHA_RS11240, PSHA_RS17075, PSHA_RS17070

Subsystem: Pantothenate and CoA biosynthesis